AGORA 1.03 Prevotella albensis DSM 11370: Folate metabolism
Organism: Prevotella albensis DSM 11370
25 reactions and 17 genes.

1. 4-amino-4-deoxychorismate synthase, EC 2.6.1.85
   chorismate + L-glutamine → 4-amino-4-deoxychorismate + L-glutamate(1-)  (cytosol)
   Genes: g.207235.CDS.2206 or g.207235.CDS.2206 or g.207235.CDS.2070

2. 4-aminobenzoate synthase, EC 4.1.3.38
   4-amino-4-deoxychorismate → 4-Aminobenzoate + H+ + pyruvate  (cytosol)
   Genes: g.207235.CDS.2113

3. dihydropteroate synthase
   2-Amino-4-hydroxy-6-hydroxymethyl-7,8-dihydropteridine + 4-Aminobenzoate → Dihydropteroate + H2O  (cytosol)
   Genes: g.207235.CDS.1879

4. dihydrofolate synthase, EC 6.3.2.12, 6.3.2.17
   ATP + Dihydropteroate + L-glutamate(1-) → ADP + 7,8-Dihydrofolate + H+ + phosphate  (cytosol)
   Genes: g.207235.CDS.1823 and g.207235.CDS.1823

5. dihydrofolate reductase
   7,8-Dihydrofolate + NADP+ ⇌ Folate + NADPH  (cytosol)
   Genes: g.207235.CDS.1107

6. Dihydrofolate Reductase, EC 1.5.1.3
   7,8-Dihydrofolate + H+ + NADPH ⇌ NADP+ + 5,6,7,8-Tetrahydrofolate  (cytosol)
   Genes: g.207235.CDS.1107

7. TetrahydrofolateL-glutamate gamma-ligase (ADP-forming), EC 6.3.2.17
   ATP + L-glutamate(1-) + 5,6,7,8-Tetrahydrofolate → ADP + H+ + phosphate + Tetrahydrofolyl-[Glu](2)  (cytosol)
   Genes: g.207235.CDS.1823 and g.207235.CDS.1823

8. Formate-Tetrahydrofolate Ligase
   ATP + Formate + 5,6,7,8-Tetrahydrofolate → 10-Formyltetrahydrofolate + ADP + phosphate  (cytosol)
   Genes: g.207235.CDS.2027

9. Folylpolyglutamate Synthetase (10Fthf)
   10-Formyltetrahydrofolate + ATP + 4 L-glutamate(1-) → 10-formyltetrahydrofolate-[Glu](5) + ADP + 3 H2O + H+ + phosphate  (cytosol)
   Genes: g.207235.CDS.1823 and g.207235.CDS.1823

10. formyltetrahydrofolate deformylase, EC 3.5.1.10
   10-Formyltetrahydrofolate + H2O → Formate + H+ + 5,6,7,8-Tetrahydrofolate  (cytosol)
   Genes: g.207235.CDS.979

11. Glutamate formiminotransferase (EC 2.1.2.5) @ Glutamate formyltransferase
   5-Formiminotetrahydrofolate + L-glutamate(1-) ⇌ N-Formimidoyl-L-glutamate + H+ + 5,6,7,8-Tetrahydrofolate  (cytosol)
   Genes: g.207235.CDS.43

12. Glycine Cleavage System, EC 1.4.4.2, 1.8.1.4, 2.1.2.10
   Glycine + NAD+ + 5,6,7,8-Tetrahydrofolate → CO2 + 5,10-Methylenetetrahydrofolate + NADH + Ammonium  (cytosol)

13. methylenetetrahydrofolate reductase NADPH2
   5-Methyltetrahydrofolate + NADP+ ⇌ 2 H+ + 5,10-Methylenetetrahydrofolate + NADPH  (cytosol)
   Genes: g.207235.CDS.1567

14. Methylenetetrahydrofolate Dehydrogenase (NADP), EC 1.5.1.5
   5,10-Methylenetetrahydrofolate + NADP+ ⇌ 5,10-Methenyltetrahydrofolate + NADPH  (cytosol)
   Genes: g.207235.CDS.1421 and g.207235.CDS.1421

15. Methenyltetrahydrofolate Cyclohydrolase, EC 1.5.1.15, 3.5.4.9
   H2O + 5,10-Methenyltetrahydrofolate ⇌ 10-Formyltetrahydrofolate + H+  (cytosol)
   Genes: g.207235.CDS.2027 or (g.207235.CDS.1421 and g.207235.CDS.1421)

16. 5-Methyltetrahydrofolate:NAD+ Oxidoreductase / Ec:1.5.1.20
   5-Methyltetrahydrofolate + NAD+ ⇌ 2 H+ + 5,10-Methylenetetrahydrofolate + NADH  (cytosol)
   Genes: g.207235.CDS.1567

17. dihydropteroate synthase, EC 2.5.1.15
   2-Amino-4-hydroxy-6-hydroxymethyl-7,8-dihydropteridine diphosphate + 4-Aminobenzoate → Dihydropteroate + Diphosphate  (cytosol)
   Genes: g.207235.CDS.1879

18. Meso-diaminopimelate D-dehydrogenase
   meso-2,6-Diaminoheptanedioate + H2O + NADP+ ⇌ H+ + L-2-Amino-6-oxopimelate + NADPH + Ammonium  (cytosol)
   Genes: g.207235.CDS.79

19. dihydroneopterin aldolase
   Dihydroneopterin → 2-Amino-4-hydroxy-6-hydroxymethyl-7,8-dihydropteridine + glycolaldehyde  (cytosol)
   Genes: g.207235.CDS.2158

20. 2-amino-4-hydroxy-6-hydroxymethyldihydropteridine diphosphokinase
   2-Amino-4-hydroxy-6-hydroxymethyl-7,8-dihydropteridine + ATP → 2-Amino-4-hydroxy-6-hydroxymethyl-7,8-dihydropteridine diphosphate + AMP + H+  (cytosol)
   Genes: g.207235.CDS.1200

21. 5-Formethyltetrahydrofolate Cyclo-Ligase, EC 6.3.3.2
   5-formyltetrahydrofolate(2-) + ATP → ADP + 5,10-Methenyltetrahydrofolate + phosphate  (cytosol)
   Genes: g.207235.CDS.2210

22. GTP 7, 8-8, 9-Dihydrolase, EC 3.5.4.16
   GTP + H2O → Formamidopyrimidine nucleoside triphosphate  (cytosol)
   Genes: g.207235.CDS.1611 or g.207235.CDS.655

23. Formamidopyrimidine Nucleoside Triphosphate 7, 8-8, 9-Dihydrolase, EC 3.5.4.16
   Formamidopyrimidine nucleoside triphosphate + H2O → 2,5-Diaminopyrimidine nucleoside triphosphate + Formate + H+  (cytosol)
   Genes: g.207235.CDS.1611 or g.207235.CDS.655

24. GTP 7, 8-8, 9-Dihydrolase, EC 3.5.4.16
   2,5-Diaminopyrimidine nucleoside triphosphate → 2,5-Diamino-6-(5-triphosphoryl-3,4-trihydroxy-2-oxopentyl)- amino-4-oxopyrimidine  (cytosol)
   Genes: g.207235.CDS.1611 or g.207235.CDS.655

25. 2-Amino-4-Hydroxy-6- (Erythro-1, 2, 3-Trihydroxypropyl) Dihydropteridine Triphosphate 7, 8-8, 9-Dihydrolase, EC 3.5.4.16
   7,8-dihydroneopterin 3-triphosphate(4-) + H2O → 2,5-Diamino-6-(5-triphosphoryl-3,4-trihydroxy-2-oxopentyl)- amino-4-oxopyrimidine  (cytosol)
   Genes: g.207235.CDS.1611 or g.207235.CDS.655